beta-Alanine metabolism in Lactiplantibacillus plantarum
Subsystem of Lactobacillus plantarum strain FlyG9.1.4 (Tjmoutinho/Lactobacillus), a genome-scale metabolic model of Lactiplantibacillus plantarum. It holds 4 reactions and 4 genes.
The model file names no subsystems; reactions are grouped by the subsystem or pathway that their identifiers have in BiGG, VMH, KEGG or MetaCyc, so a group may be only a fragment of its pathway.

- H2O + N-Acetyl-beta-alanine <-> Acetate + beta-Alanine in the cytosol. N-Acetyl-beta-alanine amidohydrolase (EC 3.5.1.21), encoded by 1590_._606_._peg_._768.
- NADH + 2 H+ + beta-Alanine <-> H2O + NAD + 3-Aminopropanal in the cytosol. 3-aminopropanal:NAD+ oxidoreductase (EC 1.2.1.-, 1.2.1.19, 1.2.1.3), encoded by 1590_._606_._peg_._2643.
- beta-Alanyl-CoA <-> NH3 + Acrylyl-CoA in the cytosol. beta-alanyl-CoA ammonia-lyase (acryloyl-CoA-forming) (EC 4.3.1.6), encoded by 1590_._606_._peg_._1453.
- L-Aspartate + H+ -> CO2 + beta-Alanine in the cytosol. L-aspartate 1-carboxy-lyase (beta-alanine-forming) (EC 4.1.1.11, 4.1.1.15), encoded by 1590_._606_._peg_._1178.

Genes: 1590_._606_._peg_._768, 1590_._606_._peg_._1453, 1590_._606_._peg_._1178, 1590_._606_._peg_._2643